A KEGG organism pathway
Organism: Pseudomonas brassicacearum DF41 (Prokaryotes > Bacteria > other Gammaproteobacteria > Pseudomonas)
The steps and any description are KEGG's general ones. This genome's genes are matched to them by orthology.

Genes:
  CD58_00010: DNA polymerase III subunit beta [K02338; EC 2.7.7.7]
  mutL (CD58_02805): DNA mismatch repair protein [K03572]
  CD58_05525: exodeoxyribonuclease [K03601; EC 3.1.11.6]
  CD58_05720: ssDNA exonuclease RecJ [K07462; EC 3.1.-.-]
  CD58_06125: DNA polymerase III subunit alpha [K02337; EC 2.7.7.7]
  CD58_06220: DNA mismatch repair protein MutS [K03555]
  CD58_09455: NAD-dependent DNA ligase LigA [K01972; EC 6.5.1.2]
  CD58_09485: DNA polymerase III subunit gamma/tau [K02343; EC 2.7.7.7]
  CD58_12735: DNA polymerase III subunit epsilon [K02342; EC 2.7.7.7]
  CD58_16865: DNA helicase II [K03657; EC 5.6.2.4]
  CD58_19135: single-stranded DNA-binding protein [K03111]
  CD58_21350: DNA polymerase III subunit delta' [K02341; EC 2.7.7.7]
  sbcB (CD58_23670): exonuclease I [K01141; EC 3.1.11.1]
  CD58_24150: DNA polymerase III subunit chi [K02339; EC 2.7.7.7]
  CD58_25780: DNA polymerase III subunit epsilon [K02342; EC 2.7.7.7]
  CD58_25925: DNA polymerase III subunit delta [K02340; EC 2.7.7.7]
  CD58_26330: exodeoxyribonuclease VII small subunit [K03602; EC 3.1.11.6]
  CD58_26515: single-stranded DNA-binding protein [K03111]
  CD58_27240: DNA polymerase III subunit epsilon [K02342; EC 2.7.7.7]
  CD58_27685: NAD-dependent DNA ligase LigB [K01972; EC 6.5.1.2]
  uvrD (CD58_29535): DNA-dependent helicase II [K03657; EC 5.6.2.4]

Name of this pathway: Mismatch repair - Pseudomonas brassicacearum DF41
KEGG pathway pbc03430
Class: Genetic Information Processing > Replication and repair

DNA mismatch repair (MMR) is a highly conserved biological pathway that plays a key role in maintaining genomic stability. MMR corrects DNA mismatches generated during DNA replication, thereby preventing mutations from becoming permanent in dividing cells. MMR also suppresses homologous recombination and was recently shown to play a role in DNA damage signaling. Defects in MMR are associated with genome-wide instability, predisposition to certain types of cancer including HNPCC, resistance to certain chemotherapeutic agents, and abnormalities in meiosis and sterility in mammalian systems. The Escherichia coli MMR pathway has been extensively studied and is well characterized. In E. coli, the mismatch-activated MutS-MutL-ATP complex licenses MutH to incise the nearest unmethylated GATC sequence. UvrD and an exonuclease generate a gap. This gap is filled by pol III and DNA ligase. The GATC sites are then methylated by Dam. Several human MMR proteins have been identified based on their homology to E. coli MMR proteins. These include human homologs of MutS and MutL. Although E. coli MutS and MutL proteins are homodimers, human MutS and MutL homologs are heterodimers. The role of hemimethylated dGATC sites as a signal for strand discrimination is not conserved from E. coli to human. Human MMR is presumed to be nick-directed in vivo, and is thought to discriminate daughter and template strands using a strand-specific nick.
